AGORA2 Paraclostridium bifermentans ATCC 638: Biotin metabolism
Organism: Paraclostridium bifermentans ATCC 638
5 reactions and 7 genes.
Reactions are grouped by the subsystem they have in other AGORA2 strains.

1. 8-amino-7-oxononanoate synthase, EC 2.3.1.47
   L-alanine + proton + Pimeloyl-CoA <-> 8-Amino-7-oxononanoate + Carbon dioxide + Coenzyme A  (cytoplasm)
   Genes: Paraclostridium_bifermentans_ATCC_638__.RAST.CDS.2212

2. adenosylmethionine-8-amino-7-oxononanoate transaminase, EC 2.6.1.62
   8-Amino-7-oxononanoate + S-Adenosyl-L-methionine <-> S-Adenosyl-4-methylthio-2-oxobutanoate + 7,8-Diaminononanoate  (cytoplasm)
   Genes: Paraclostridium_bifermentans_ATCC_638__.RAST.CDS.1322

3. dethiobiotin synthase, EC 6.3.3.3
   ATP + Carbon dioxide + 7,8-Diaminononanoate -> ADP + Dethiobiotin + 3 proton + hydrogenphosphate  (cytoplasm)
   Genes: Paraclostridium_bifermentans_ATCC_638__.RAST.CDS.1321

4. Biotin synthase, EC 2.8.1.6
   S-Adenosyl-L-methionine + Dethiobiotin + Sulfur -> Biotin + 5-Deoxyadenosine + proton + L-methionine  (cytoplasm)
   Genes: Paraclostridium_bifermentans_ATCC_638__.RAST.CDS.1320

5. biotin-carboxyl-carrier-protein:carbon-dioxide ligase (ADP-forming)
   Holocarboxylase (biotin covalent bound to Lys residue of apoC) + ATP + Bicarbonate -> ADP + Carboxybiotin-carboxyl-carrier protein + proton + hydrogenphosphate  (cytoplasm)
   Genes: unknown gene and Paraclostridium_bifermentans_ATCC_638__.RAST.CDS.1676 and Paraclostridium_bifermentans_ATCC_638__.RAST.CDS.1675 and Paraclostridium_bifermentans_ATCC_638__.RAST.CDS.3157

Genes: Paraclostridium_bifermentans_ATCC_638__.RAST.CDS.1322, Paraclostridium_bifermentans_ATCC_638__.RAST.CDS.2212, Paraclostridium_bifermentans_ATCC_638__.RAST.CDS.1676, Paraclostridium_bifermentans_ATCC_638__.RAST.CDS.1675, Paraclostridium_bifermentans_ATCC_638__.RAST.CDS.3157, Paraclostridium_bifermentans_ATCC_638__.RAST.CDS.1320, Paraclostridium_bifermentans_ATCC_638__.RAST.CDS.1321